1496.5622.PATRIC.KEGGprot.bhi (csbl/cdifficile_diet_interactions): Tyrosine metabolism
Organism: an organism or community that the file does not name
5 reactions and 7 genes.
The model file names no subsystems; reactions are grouped by the subsystem or pathway that their identifiers have in BiGG, VMH, KEGG or MetaCyc, so a group may be only a fragment of its pathway.
Gene identifiers with a prefix, such as pfu:PF0075, appear to be sequence matches in KEGG and can belong to other species.

1. 3,4-Dihydroxyphenylglycolaldehyde Reductase (rxn38318_c), EC 1.1.1.1
   3,4-Dihydroxymandelaldehyde + NADH + H+ <-> 3,4-Dihydroxyphenylethyleneglycol + NAD  (cytosol)
   Genes: pfu:PF0075 or pdc:CDIF630_03250 or toc:Toce_0214 or cdf:CD630_03340 or pdc:CDIF630_03291

2. 3-Fumarylpyruvate Fumarylhydrolase (rxn00801_c), EC 3.7.1.-, 3.7.1.20, 3.7.1.5
   3-Fumarylpyruvate + H2O -> Pyruvate + H+ + Fumarate  (cytosol)
   Genes: gej:A0V43_04730 or aqt:FN924_17550

3. Homogentisate:oxygen 1,2-oxidoreductase (decyclizing) (rxn01825_c), EC 1.13.11.5
   O2 + Homogentisate -> 4-Maleylacetoacetate + H+  (cytosol)

4. 4-Maleylacetoacetate cis-trans-isomerase (rxn02276_c), EC 5.2.1.2
   4-Maleylacetoacetate <-> Fumarylacetoacetate  (cytosol)

5. 4-Fumarylacetoacetate Fumarylhydrolase (rxn00993_c), EC 3.7.1.2
   Fumarylacetoacetate + H2O -> H+ + Fumarate + Acetoacetate  (cytosol)